Lipopolysaccharide Biosynthesis / Recycling in Flavobacterium branchiophilum FL-15
Subsystem of KBase model GCF_000253275.1, a genome-scale metabolic model of Flavobacterium branchiophilum FL-15. It holds 10 reactions.
The model file names no subsystems; reactions are grouped by the subsystem or pathway that their identifiers have in BiGG, VMH, KEGG or MetaCyc, so a group may be only a fragment of its pathway.

1. LPS heptose kinase I (LPS core synthesis)
   ATP + heptosyl-heptosyl-kdo2-lipidA => ADP + 4 H+ + phospho-heptosyl-heptosyl-kdo2-lipidA  (cytosol)

2. heptosyltransferase III (LPS core synthesis)
   ADP-L-glycero-D-manno-heptose + phospho-heptosyl-heptosyl-kdo2-lipidA => ADP + heptosyl-phospho-heptosyl-heptosyl-kdo2-lipidA  (cytosol)

3. LPS heptose kinase II (LPS core synthesis)
   ATP + heptosyl-phospho-heptosyl-heptosyl-kdo2-lipidA => ADP + H+ + phospho-heptosyl-phospho-heptosyl-heptosyl-kdo2-lipidA  (cytosol)

4. 3-deoxy-D-manno-octulosonic acid transferase III (LPS core biosynthesis)
   CMP-KDO + phospho-heptosyl-phospho-heptosyl-heptosyl-kdo2-lipidA => CMP + H+ + kdo-phospho-heptosyl-phospho-heptosyl-heptosyl-kdo2-lipidA  (cytosol)

5. rhamnosyltransferase I (LPS core biosynthesis)
   4 H+ + dTDP-rhamnose + kdo-phospho-heptosyl-phospho-heptosyl-heptosyl-kdo2-lipidA => dTDP + inner core oligosaccharide lipid A  (cytosol)

6. glucosyltransferase I (LPS core synthesis)
   UDP-glucose + inner core oligosaccharide lipid A => UDP + 4 H+ + glucosyl-inner core oligosaccharide lipid A  (cytosol)

7. galactosyltransferase I (LPS core synthesis)
   UDP-glucose + glucosyl-inner core oligosaccharide lipid A => UDP + galactosyl-glucosyl-inner core oligosaccharide lipid A  (cytosol)

8. glucosyltransferase II (LPS core synthesis)
   UDP-glucose + galactosyl-glucosyl-inner core oligosaccharide lipid A => UDP + glucosyl-galactosyl-glucosyl-inner core oligosaccharide lipid A  (cytosol)

9. glucosyltransferase III (LPS core synthesis)
   UDP-glucose + glucosyl-galactosyl-glucosyl-inner core oligosaccharide lipid A => UDP + glucosyl-glucosyl-galactosyl-glucosyl-inner core oligosaccharide lipid A  (cytosol)

10. heptosyltransferase IV (LPS core synthesis)
   ADP-L-glycero-D-manno-heptose + glucosyl-glucosyl-galactosyl-glucosyl-inner core oligosaccharide lipid A => ADP + core oligosaccharide lipid A  (cytosol)